Ascorbate and aldarate metabolism in Escherichia coli KTE120
Subsystem of AGORA2 Escherichia coli KTE120, a genome-scale metabolic model of Escherichia coli KTE120, version 2.01. It holds 5 reactions and 8 genes.

1. 2-Dehydro-3-deoxy-L-arabinonate hydro-lyase, EC 4.2.1.43
   2-Dehydro-3-deoxy-L-pentonate => 2,5-Dioxopentanoate + H2O  (cytosol)
   Genes: WP_000048190.1 or WII_RS02940
   MetaNetX MNXR7131

2. L-ascorbate 6-phosphate lactonase, EC 3.1.1.-
   L-ascorbate-6-phosphate + H2O => 3-keto-L-gulonate-6-phosphate + H+  (cytosol)
   Genes: WII_RS15905
   MetaNetX MNXR68413

3. galactarate dehydratase, EC 4.2.1.42
   D-Galactarate => 5-Dehydro-4-deoxy-D-glucarate + H2O  (cytosol)
   Genes: (WII_RS21290 or WP_001273753.1) or (WII_RS17905 or WP_001226601.1)
   MetaNetX MNXR2498

4. 5-dehydro-4-deoxyglucarate aldolase, EC 4.1.2.20
   5-Dehydro-4-deoxy-D-glucarate => 2-Hydroxy-3-oxopropanoate + Pyruvate  (cytosol)
   Genes: WII_RS21300
   MetaNetX MNXR2674

5. 2-dehydro-3-deoxyglucarate aldolase (EC 4.1.2.20)
   2-Hydroxy-3-oxopropanoate + Pyruvate <=> 2-Dehydro-3-deoxy-D-glucarate  (cytosol)
   Genes: WII_RS21300
   MetaNetX MNXR6097